Aminoacyl-tRNA biosynthesis in Chlamydia trachomatis serovar E (strain Sweden2)
Subsystem of Path2Models BMID000000142544, a genome-scale metabolic model of Chlamydia trachomatis serovar E (strain Sweden2). It holds 26 reactions and 42 genes.
The model assigns no subsystems; reactions are grouped by the KEGG pathway of their KEGG reaction, so a group may be only a fragment of its pathway. Arrows are two-way because the pipeline did not curate directions.

1. 10-Formyltetrahydrofolate:L-methionyl-tRNA N-formyltransferase (MNXR55425_i), EC 2.1.2.9
   (6S)-5,6,7,8-tetrahydrofolate + N-formylmethionyl-tRNA(fMet) <=> 10-formyltetrahydrofolate(2-) + Met-tRNA(Met)  (intracellular)
   Genes: SW2_5401

2. L-Methionine:tRNAMet ligase (AMP-forming) (MNXR48613_i), EC 6.1.1.10
   H(+) + diphosphate(3-) + AMP + Met-tRNA(Met) <=> ATP + L-methionine zwitterion + tRNA(Met)  (intracellular)
   Genes: SW2_0321 or MetaCyc_GJU4_33_MONOMER

3. L-Cysteine:tRNA(Cys) ligase (AMP-forming) (MNXR55176_i), EC 6.1.1.16
   H(+) + ATP + L-cysteine zwitterion + tRNA(Cys) <=> diphosphate(3-) + AMP + L-cysteinyl-tRNA(Cys)  (intracellular)
   Genes: SW2_7941 or MetaCyc_GJU4_831_MONOMER

4. L-glutamate:tRNA(Glu) ligase (AMP-forming) (MNXR48752_i), EC 6.1.1.17, 6.1.1.24
   ATP + L-glutamate + tRNA(Glu) <=> diphosphate(3-) + AMP + L-glutamyl-tRNA(Glu)  (intracellular)
   Genes: SW2_4541 or MetaCyc_GJU4_472_MONOMER

5. Glu-tRNA(Gln):L-glutamine amido-ligase(ADP-forming) (MNXR59559_i), EC 6.3.5.7
   H2O + ATP + L-glutamine zwitterion + L-glutamyl-tRNA(Glu) <=> 2 H(+) + ADP + L-glutamate + Gln-tRNA(Gln) + phosphate  (intracellular)
   Genes: SW2_0021 or SW2_0031 or SW2_0041 or MetaCyc_GJU4_3_MONOMER

6. L-Glutamine:tRNA(Gln) ligase (AMP-forming) (MNXR35885_i), EC 6.1.1.18
   H(+) + diphosphate(3-) + AMP + Gln-tRNA(Gln) <=> ATP + L-glutamine zwitterion + tRNA(Gln)  (intracellular)

7. Asp-tRNA(Asn):L-glutamine amido-ligase (ADP-forming) (MNXR36000_i), EC 6.3.5.6
   H2O + ATP + L-glutamine zwitterion + L-aspartyl-tRNA(Asn) <=> 2 H(+) + ADP + L-glutamate + Asn-tRNA(Asn) + phosphate  (intracellular)
   Genes: SW2_0021 or SW2_0031 or SW2_0041 or MetaCyc_GJU4_3_MONOMER

8. L-Asparagine:tRNA(Asn) ligase (AMP-forming) (MNXR48605_i), EC 6.1.1.22
   H(+) + diphosphate(3-) + AMP + Asn-tRNA(Asn) <=> L-asparagine zwitterion + ATP + tRNA(Asn)  (intracellular)

9. L-Aspartate:tRNAAsp ligase (AMP-forming) (MNXR48604_i), EC 6.1.1.-, 6.1.1.23
   ATP + L-aspartate(1-) + tRNA(Asn) <=> diphosphate(3-) + AMP + L-aspartyl-tRNA(Asn)  (intracellular)

10. L-Aspartate:tRNA(Asp) ligase (AMP-forming) (MNXR55086_i), EC 6.1.1.12, 6.1.1.23
   ATP + L-aspartate(1-) + tRNA(Asp) <=> diphosphate(3-) + AMP + L-aspartyl-tRNA(Asn)  (intracellular)
   Genes: SW2_5521 or MetaCyc_GJU4_573_MONOMER

11. L-Isoleucine:tRNA(Ile) ligase (AMP-forming) (MNXR48610_i), EC 6.1.1.5
   H(+) + diphosphate(3-) + AMP + L-isoleucyl-tRNA(Ile) <=> L-isoleucine zwitterion + ATP + tRNA(Ile)  (intracellular)
   Genes: SW2_0191

12. L-Histidine:tRNA(His) ligase (AMP-forming) (MNXR48609_i), EC 6.1.1.21
   H(+) + diphosphate(3-) + AMP + L-histidyl-tRNA(His) <=> L-histidine zwitterion + ATP + tRNA(His)  (intracellular)
   Genes: SW2_5531 or MetaCyc_GJU4_574_MONOMER

13. L-Phenylalanine:tRNA(Ala) ligase (AMP-forming) (MNXR48614_i), EC 6.1.1.20
   H(+) + diphosphate(3-) + AMP + L-phenylalanyl-tRNA(Phe) <=> ATP + tRNA(Phe) + L-phenylalanine  (intracellular)
   Genes: SW2_4841 or SW2_8511 or MetaCyc_GJU4_505_MONOMER or MetaCyc_GJU4_890_MONOMER

14. L-Arginine:tRNA(Arg) ligase (AMP-forming) (MNXR48603_i), EC 6.1.1.19
   2 H(+) + diphosphate(3-) + AMP + Arg-tRNA(Arg) <=> ATP + L-argininium(1+) + tRNA(Arg)  (intracellular)
   Genes: SW2_4631 or MetaCyc_GJU4_481_MONOMER

15. glycine:tRNA(Gly) ligase (AMP-forming) (MNXR48608_i), EC 6.1.1.14
   H(+) + diphosphate(3-) + AMP + glycyl-tRNA(Gly) <=> glycine + ATP + tRNA(Gly)  (intracellular)
   Genes: SW2_8091 or MetaCyc_GJU4_846_MONOMER

16. L-Serine:tRNA(Ser) ligase (AMP-forming) (MNXR48615_i), EC 6.1.1.11
   H(+) + diphosphate(3-) + AMP + L-seryl-tRNA(Ser) <=> ATP + L-serine + tRNA(Ser)  (intracellular)
   Genes: SW2_7411 or MetaCyc_GJU4_770_MONOMER

17. L-serine:tRNASec ligase (AMP-forming) (MNXR60695_i), EC 6.1.1.11
   H(+) + ATP + L-serine + tRNA(Sec) <=> diphosphate(3-) + AMP + L-seryl-tRNA(Sec)  (intracellular)
   Genes: SW2_7411 or MetaCyc_GJU4_770_MONOMER

18. L-Valine:tRNAVal ligase (AMP-forming) (MNXR50045_i), EC 6.1.1.9
   H(+) + diphosphate(3-) + AMP + L-valyl-tRNA(Val) <=> L-valine zwitterion + ATP + tRNA(Val)  (intracellular)
   Genes: SW2_3041 or MetaCyc_GJU4_316_MONOMER

19. L-Alanine:tRNA(Ala) ligase (AMP-forming) (MNXR39686_i), EC 6.1.1.7
   H(+) + diphosphate(3-) + AMP + Ala-tRNA(Ala) <=> ATP + L-alanine zwitterion + tRNA(Ala)  (intracellular)
   Genes: SW2_7611 or MetaCyc_GJU4_794_MONOMER

20. L-Lysine:tRNALys ligase (AMP-forming) (MNXR55679_i), EC 6.1.1.6
   H(+) + ATP + L-lysinium(1+) + MNXM95609 <=> diphosphate(3-) + AMP + L-lysyl-tRNA(Lys)  (intracellular)
   Genes: SW2_7931 or MetaCyc_GJU4_830_MONOMER

21. L-Leucine:tRNA(Leu) ligase (AMP-forming) (MNXR48611_i), EC 6.1.1.4
   H(+) + diphosphate(3-) + AMP + Leu-tRNA(Leu) <=> L-leucine zwitterion + ATP + tRNA(Leu)  (intracellular)
   Genes: SW2_2101 or MetaCyc_GJU4_220_MONOMER

22. L-Threonine:tRNA(Thr) ligase (AMP-forming) (MNXR48616_i), EC 6.1.1.3
   H(+) + diphosphate(3-) + AMP + L-threonyl-tRNA(Thr) <=> L-threonine zwitterion + ATP + tRNA(Thr)  (intracellular)
   Genes: SW2_5911 or MetaCyc_GJU4_612_MONOMER

23. L-Tryptophan -tRNA(Trp) ligase (AMP-forming) (MNXR48617_i), EC 6.1.1.2
   H(+) + diphosphate(3-) + AMP + L-tryptophyl-tRNA(Trp) <=> ATP + tRNA(Trp) + L-tryptophan zwitterion  (intracellular)
   Genes: SW2_5951 or MetaCyc_GJU4_616_MONOMER

24. L-Tyrosine:tRNA(Tyr) ligase (AMP-forming) (MNXR39679_i), EC 6.1.1.1
   H(+) + diphosphate(3-) + AMP + L-tyrosyl-tRNA(Tyr) <=> ATP + L-tyrosine zwitterion + tRNA(Tyr)  (intracellular)
   Genes: SW2_0631 or MetaCyc_GJU4_66_MONOMER

25. L-proline:tRNA(Pro) ligase (AMP-forming) (MNXR39691_i), EC 6.1.1.15
   H(+) + diphosphate(3-) + AMP + L-prolyl-tRNA(Pro) <=> L-proline + ATP + tRNA(Pro)  (intracellular)
   Genes: SW2_3991 or MetaCyc_GJU4_415_MONOMER

26. L-Glutamate:tRNA(Gln) ligase (AMP-forming) (MNXR59509_i), EC 6.1.1.24
   H(+) + ATP + tRNA(Gln) + L-glutamate <=> diphosphate(3-) + AMP + L-glutamyl-tRNA(Glu)  (intracellular)
   Genes: MetaCyc_GJU4_472_MONOMER